One subsystem of AGORA 1.03 Alcaligenes faecalis subsp. faecalis NCIB 8687, a genome-scale metabolic model of Alcaligenes faecalis subsp. faecalis NCIB 8687: 5 reactions and 14 genes.

- 4 H+ [cytosol] + 0.5 O2 [cytosol] + Ubiquinol-8 [cytosol] -> H2O [cytosol] + 4 H+ [extracellular space] + Ubiquinone-8 [cytosol]. Cytochrome Cbb3 oxidase (Ubiquinol), encoded by 1156918.4.peg.3183 and 1156918.4.peg.3184 and 1156918.4.peg.3187.
- 2 Ferrocytochrome C + 2 H+ + 0.5 O2 -> 2 Ferricytochrome c + H2O in the cytosol. cytochrome-c oxidase (2 protons), encoded by ((g.24921.CDS.3519)) or ((g.24921.CDS.47)) or ((g.24921.CDS.3529)) or ((g.24921.CDS.1712 or g.24921.CDS.1990 or g.24921.CDS.243)) or ((g.24921.CDS.2344 or g.24921.CDS.146 or g.24921.CDS.1424)) or ((g.24921.CDS.3386)).
- 2 Ferrocytochrome C [cytosol] + 6 H+ [cytosol] + 0.5 O2 [cytosol] -> 2 Ferricytochrome c [cytosol] + H2O [cytosol] + 4 H+ [extracellular space]. cytochrome-c oxidase (H+/e- = 2) (EC 1.9.3.1), encoded by (g.24921.CDS.3519) and (g.24921.CDS.3386) and (g.24921.CDS.3529).
- 4 H+ [cytosol] + Menaquinol 8 [cytosol] + 0.5 O2 [cytosol] -> H2O [cytosol] + 4 H+ [extracellular space] + Menaquinone 8 [cytosol]. Cytochrome oxidase, proton pump (Menaquinol), encoded by 1156918.4.peg.3183 and 1156918.4.peg.3184 and 1156918.4.peg.3187.
- H2O + Diphosphate -> H+ + 2 phosphate in the cytosol. Inorganic Diphosphatase (EC 3.6.1.1), encoded by g.24921.CDS.475.

Genes: 1156918.4.peg.3183, 1156918.4.peg.3184, 1156918.4.peg.3187, g.24921.CDS.3519, g.24921.CDS.47, g.24921.CDS.3529, g.24921.CDS.1712, g.24921.CDS.1990, g.24921.CDS.243, g.24921.CDS.2344, g.24921.CDS.146, g.24921.CDS.1424, g.24921.CDS.3386, g.24921.CDS.475

Subsystem: Oxidative phosphorylation